Organism: Homo sapiens
Category: Metabolite Pathway / Metabolic

Reactions and transport:
1. NADH + Dihydroxyacetone phosphate + Hydrogen Ion => NAD + Glycerol 3-phosphate; catalysed by Glycerol-3-phosphate dehydrogenase [NAD(+)], cytoplasmic (GPD1)
2. Meadoyl-CoA + Glycerol 3-phosphate => Coenzyme A + LPA(20:3(5Z,8Z,11Z)/0:0); catalysed by Glycerol-3-phosphate acyltransferase 1, mitochondrial (GPAM)
3. Arachidonyl-CoA + LPA(20:3(5Z,8Z,11Z)/0:0) => Coenzyme A + PA(20:3(5Z,8Z,11Z)/20:4(5Z,8Z,11Z,14Z)); catalysed by 1-acyl-sn-glycerol-3-phosphate acyltransferase alpha (AGPAT1)
4. PA(20:3(5Z,8Z,11Z)/20:4(5Z,8Z,11Z,14Z)) + Water => DG(20:3(5Z,8Z,11Z)/20:4(5Z,8Z,11Z,14Z)/0:0) + Phosphate; catalysed by Phosphatidate phosphatase LPIN1 (LPIN1)
5. DG(20:3(5Z,8Z,11Z)/20:4(5Z,8Z,11Z,14Z)/0:0) + Eicosadienoyl-CoA => Coenzyme A + TG(20:3(5Z,8Z,11Z)/20:4(5Z,8Z,11Z,14Z)/20:2(11Z,14Z)); catalysed by Diacylglycerol O-acyltransferase 1 (DGAT1)

Linked pathways:
Glycolysis via Dihydroxyacetone phosphate

Proteins:
Glycerol-3-phosphate acyltransferase 1, mitochondrial (GPAM, Q9HCL2); Glycerol-3-phosphate dehydrogenase [NAD(+)], cytoplasmic (GPD1, P21695); 1-acyl-sn-glycerol-3-phosphate acyltransferase alpha (AGPAT1, Q99943); Diacylglycerol O-acyltransferase 1 (DGAT1, O75907); Phosphatidate phosphatase LPIN1 (LPIN1, Q14693)

Metabolites:
Arachidonyl-CoA; Coenzyme A; DG(20:3(5Z,8Z,11Z)/20:4(5Z,8Z,11Z,14Z)/0:0); Dihydroxyacetone phosphate; Eicosadienoyl-CoA; Glycerol 3-phosphate; Hydrogen Ion; LPA(20:3(5Z,8Z,11Z)/0:0); Meadoyl-CoA; NAD; NADH; PA(20:3(5Z,8Z,11Z)/20:4(5Z,8Z,11Z,14Z)); Phosphate; TG(20:3(5Z,8Z,11Z)/20:4(5Z,8Z,11Z,14Z)/20:2(11Z,14Z)); Water

Description:
A triglyceride (TG, triacylglycerol, TAG, or triacylglyceride) is an ester derived from glycerol and three fatty acids. Triglycerides are the main constituents of body fat in humans and other animals, as well as vegetable fat. They are also present in the blood to enable the bidirectional transference of adipose fat and blood glucose from the liver, and are a major component of human skin oils. (Wikipedia) De novo biosynthesis of triglycerides is also known as the phosphatidic acid pathway, and it is mainly associated with the liver and adipose tissue. All membrane-localized enzymes are coloured dark green in the image. First, dihydroxyacetone phosphate (or glycerone phosphate) from glycolysis is used by the cytosolic enzyme glycerol-3-phosphate dehydrogenase [NAD(+)] to synthesize sn-glycerol 3-phosphate. Second, the mitochondrial outer membrane enzyme glycerol-3-phosphate acyltransferase esterifies an acyl-group to the sn-1 position of sn-glycerol 3-phosphate to form 1-acyl-sn-glycerol 3-phosphate (lysophosphatidic acid or LPA). The next three steps are localized to the endoplasmic reticulum membrane. The enzyme 1-acyl-sn-glycerol-3-phosphate acyltransferase converts LPA into phosphatidic acid (1,2-diacyl-sn-glycerol 3-phosphate) by esterifying an acyl-group to the sn-2 position of the glycerol backbone. Next, magnesium-dependent phosphatidate phosphatase catalyzes the conversion of phosphatidic acid into diacylglycerol. Last, the enzyme diacylglycerol O-acyltransferase synthesizes triacylglycerol from diacylglycerol and a fatty acyl-CoA.

References:
PMID 18238778, PMID 21873652, PMID 16214399, PMID 8944226, PMID 24549054, PMID 7772607, PMID 14702039, PMID 17974005

Pathway: De Novo Triacylglycerol Biosynthesis TG(20:3(5Z,8Z,11Z)/20:4(5Z,8Z,11Z,14Z)/20:2(11Z,14Z)) (SMP0034920, PW035822)